Geraniol degradation in Lactiplantibacillus paraplantarum
Subsystem of Lactobacillus paraplantarum L-ZS9 (Tjmoutinho/Lactobacillus), a genome-scale metabolic model of Lactiplantibacillus paraplantarum. It holds 3 reactions and 1 gene.
The model file names no subsystems; reactions are grouped by the subsystem or pathway that their identifiers have in BiGG, VMH, KEGG or MetaCyc, so a group may be only a fragment of its pathway.

1. rxn07875, EC 1.2.1.-, 1.2.1.86
   H2O + NAD + Geranial <-> NADH + 2 H+ + Geranic acid  (cytosol)
   Genes: 60520_._3_._peg_._2827

2. rxn07876, EC 1.2.1.-
   H2O + NAD + (R)-(+)-Citronellal <-> NADH + 2 H+ + Citronellate  (cytosol)
   Genes: 60520_._3_._peg_._2827

3. rxn07885, EC 1.2.1.-
   H2O + NAD + (S)-(-)-Citronellal <-> NADH + 2 H+ + Citronellate  (cytosol)
   Genes: 60520_._3_._peg_._2827